A KEGG organism pathway
Organism: Synechocystis sp. PCC 6803 GT-S (Prokaryotes > Bacteria > Cyanobacteriota > Synechocystis)
The steps and any description are KEGG's general ones. This genome's genes are matched to them by orthology.

## Reaction sequence 1
(1) CO2 + D-Ribulose 1,5-bisphosphate => 3-Phospho-D-glycerate. D-Ribulose 1,5-bisphosphate + CO2 + H2O <=> 2 3-Phospho-D-glycerate (R00024, EC 4.1.1.39). Catalysed by ribulose-bisphosphate carboxylase large chain: rbcL (SYNGTS_2225); ribulose-bisphosphate carboxylase small chain: rbcS (SYNGTS_2227).
(2) 3-Phospho-D-glycerate <=> 3-Phospho-D-glyceroyl phosphate. ATP + 3-Phospho-D-glycerate <=> ADP + 3-Phospho-D-glyceroyl phosphate (R01512, EC 2.7.2.3). Catalysed by phosphoglycerate kinase: pgk (SYNGTS_1950).
(3) 3-Phospho-D-glyceroyl phosphate <=> D-Glyceraldehyde 3-phosphate. D-Glyceraldehyde 3-phosphate + Orthophosphate + NAD+ <=> 3-Phospho-D-glyceroyl phosphate + NADH + H+ (R01061, EC 1.2.1.12, 1.2.1.59). Catalysed by glyceraldehyde 3-phosphate dehydrogenase (phosphorylating): gap1 (SYNGTS_1035); glyceraldehyde-3-phosphate dehydrogenase (NAD(P)+) (phosphorylating): gap2 (SYNGTS_2929). Alternatively: D-Glyceraldehyde 3-phosphate + Orthophosphate + NADP+ <=> 3-Phospho-D-glyceroyl phosphate + NADPH + H+ (R01063, EC 1.2.1.59). Catalysed by glyceraldehyde-3-phosphate dehydrogenase (NAD(P)+) (phosphorylating): gap2.
(4) D-Glyceraldehyde 3-phosphate <=> Glycerone phosphate (R01015, EC 5.3.1.1). Catalysed by triosephosphate isomerase (TIM): tpi (SYNGTS_2180).
(5) D-Glyceraldehyde 3-phosphate + Glycerone phosphate <=> D-Fructose 1,6-bisphosphate. D-Fructose 1,6-bisphosphate <=> Glycerone phosphate + D-Glyceraldehyde 3-phosphate (R01068, EC 4.1.2.13). Catalysed by fructose-bisphosphate aldolase, class I: fda (SYNGTS_1829); fructose-bisphosphate aldolase, class II: fbaA (SYNGTS_2219).
(6) D-Fructose 1,6-bisphosphate => D-Fructose 6-phosphate. D-Fructose 1,6-bisphosphate + H2O <=> D-Fructose 6-phosphate + Orthophosphate (R00762, EC 3.1.3.11). Catalysed by fructose-1,6-bisphosphatase I: fbp (SYNGTS_1844); fructose-1,6-bisphosphatase II / sedoheptulose-1,7-bisphosphatase: glpX (SYNGTS_1412).
(7) D-Fructose 6-phosphate + D-Glyceraldehyde 3-phosphate <=> D-Erythrose 4-phosphate + D-Xylulose 5-phosphate (R01067, EC 2.2.1.1). Catalysed by transketolase: tktA (SYNGTS_0736).
(8) D-Erythrose 4-phosphate + Glycerone phosphate => Sedoheptulose 1,7-bisphosphate. Sedoheptulose 1,7-bisphosphate <=> Glycerone phosphate + D-Erythrose 4-phosphate (R01829, EC 4.1.2.13). Catalysed by fructose-bisphosphate aldolase, class I: fda; fructose-bisphosphate aldolase, class II: fbaA.
(9) From the product of step 7: D-Erythrose 4-phosphate + D-Fructose 6-phosphate <=> Sedoheptulose 7-phosphate + D-Glyceraldehyde 3-phosphate. Sedoheptulose 7-phosphate + D-Glyceraldehyde 3-phosphate <=> D-Erythrose 4-phosphate + D-Fructose 6-phosphate (R08575, EC 2.2.1.2). Catalysed by transaldolase: talB (SYNGTS_0236).
(10) From the product of step 8: Sedoheptulose 1,7-bisphosphate => Sedoheptulose 7-phosphate. Sedoheptulose 1,7-bisphosphate + H2O <=> Sedoheptulose 7-phosphate + Orthophosphate (R01845, EC 3.1.3.11, 3.1.3.37). Catalysed by fructose-1,6-bisphosphatase II / sedoheptulose-1,7-bisphosphatase: glpX.
(11) Sedoheptulose 7-phosphate + D-Glyceraldehyde 3-phosphate <=> D-Ribose 5-phosphate + D-Xylulose 5-phosphate (R01641, EC 2.2.1.1). Catalysed by transketolase: tktA.
(12) D-Ribose 5-phosphate <=> D-Ribulose 5-phosphate (R01056, EC 5.3.1.6). Catalysed by ribose 5-phosphate isomerase A: rpiA (SYNGTS_2450); ribose 5-phosphate isomerase B: rpiB (SYNGTS_1753).
(13) From the product of step 11: D-Xylulose 5-phosphate <=> D-Ribulose 5-phosphate. D-Ribulose 5-phosphate <=> D-Xylulose 5-phosphate (R01529, EC 5.1.3.1). Catalysed by ribulose-phosphate 3-epimerase: cfxE (SYNGTS_1562).
(14) D-Ribulose 5-phosphate => D-Ribulose 1,5-bisphosphate. ATP + D-Ribulose 5-phosphate <=> ADP + D-Ribulose 1,5-bisphosphate (R01523, EC 2.7.1.19). Catalysed by phosphoribulokinase: prk (SYNGTS_1884).

## Reaction sequence 2
(1) beta-D-Glucose 6-phosphate => D-Glucono-1,5-lactone 6-phosphate. beta-D-Glucose 6-phosphate + NADP+ <=> D-Glucono-1,5-lactone 6-phosphate + NADPH + H+ (R02736, EC 1.1.1.363, 1.1.1.49). Catalysed by glucose-6-phosphate 1-dehydrogenase: zwf (SYNGTS_0877). Alternatively: beta-D-Glucose 6-phosphate + NAD+ <=> D-Glucono-1,5-lactone 6-phosphate + NADH + H+ (R10907, EC 1.1.1.363). Catalysed by glucose-6-phosphate 1-dehydrogenase: zwf.
(2) D-Glucono-1,5-lactone 6-phosphate => 6-Phospho-D-gluconate. D-Glucono-1,5-lactone 6-phosphate + H2O <=> 6-Phospho-D-gluconate (R02035, EC 3.1.1.31). Catalysed by 6-phosphogluconolactonase: pgl (SYNGTS_3022).
(3) 6-Phospho-D-gluconate => D-Ribulose 5-phosphate. 6-Phospho-D-gluconate + NADP+ <=> D-Ribulose 5-phosphate + CO2 + NADPH + H+ (R01528, EC 1.1.1.44). Catalysed by 6-phosphogluconate dehydrogenase: gnd (SYNGTS_2141). Alternatively: 6-Phospho-D-gluconate + NAD+ <=> D-Ribulose 5-phosphate + CO2 + NADH + H+ (R10221, EC 1.1.1.343). Catalysed by 6-phosphogluconate dehydrogenase: gnd.
(4) D-Ribulose 5-phosphate <=> D-Xylulose 5-phosphate. Reaction R01529 (cfxE), as in step 13 of reaction sequence 1.
(5) From the product of step 3: D-Ribulose 5-phosphate <=> D-Ribose 5-phosphate. Reaction R01056 (rpiA, rpiB), as in step 12 of reaction sequence 1.
(6) D-Ribose 5-phosphate + D-Xylulose 5-phosphate <=> Sedoheptulose 7-phosphate + D-Glyceraldehyde 3-phosphate. Reaction R01641 (tktA), as in step 11 of reaction sequence 1.
(7) Sedoheptulose 7-phosphate + D-Glyceraldehyde 3-phosphate <=> D-Erythrose 4-phosphate + D-Fructose 6-phosphate. Reaction R08575 (talB), as in step 9 of reaction sequence 1.
(8) D-Erythrose 4-phosphate + D-Xylulose 5-phosphate <=> D-Fructose 6-phosphate + D-Glyceraldehyde 3-phosphate. Reaction R01067 (tktA), as in step 7 of reaction sequence 1.
(9) D-Fructose 6-phosphate <=> alpha-D-Glucose 6-phosphate. alpha-D-Glucose 6-phosphate <=> D-Fructose 6-phosphate (R13199, EC 5.3.1.9). Catalysed by glucose-6-phosphate isomerase: pgi (SYNGTS_1593).
(10) alpha-D-Glucose 6-phosphate <=> beta-D-Glucose 6-phosphate (R02739, EC 5.3.1.9). Catalysed by glucose-6-phosphate isomerase: pgi.

## Reaction sequence 3
(1) alpha-D-Glucose => alpha-D-Glucose 6-phosphate. ATP + alpha-D-Glucose <=> ADP + alpha-D-Glucose 6-phosphate (R01786, EC 2.7.1.2). Catalysed by glucokinase: glk (SYNGTS_2649); glucokinase: xylR (SYNGTS_2068).
(2) alpha-D-Glucose 6-phosphate <=> D-Fructose 6-phosphate. Reaction R13199 (pgi), as in step 9 of reaction sequence 2.
(3) D-Fructose 6-phosphate => D-Fructose 1,6-bisphosphate. ATP + D-Fructose 6-phosphate <=> ADP + D-Fructose 1,6-bisphosphate (R00756, EC 2.7.1.11). Catalysed by ATP-dependent phosphofructokinase / diphosphate-dependent phosphofructokinase: pfkA (SYNGTS_0269), pfkA (SYNGTS_2807).
(4) D-Fructose 1,6-bisphosphate <=> Glycerone phosphate + D-Glyceraldehyde 3-phosphate. Reaction R01068 (fda, fbaA), as in step 5 of reaction sequence 1.
(5) Glycerone phosphate <=> D-Glyceraldehyde 3-phosphate. Reaction R01015 (tpi), as in step 4 of reaction sequence 1.
(6) D-Glyceraldehyde 3-phosphate <=> 3-Phospho-D-glyceroyl phosphate. Reaction R01061 (gap1, gap2), as in step 3 of reaction sequence 1. Alternatively: Reaction R01063 (gap2), as in step 3 of reaction sequence 1.
(7) 3-Phospho-D-glyceroyl phosphate <=> 3-Phospho-D-glycerate. Reaction R01512 (pgk), as in step 2 of reaction sequence 1.
(8) 3-Phospho-D-glycerate <=> 2-Phospho-D-glycerate. 2-Phospho-D-glycerate <=> 3-Phospho-D-glycerate (R01518, EC 5.4.2.12). Catalysed by 2,3-bisphosphoglycerate-independent phosphoglycerate mutase: yibO (SYNGTS_2040).
(9) 2-Phospho-D-glycerate <=> Phosphoenolpyruvate. 2-Phospho-D-glycerate <=> Phosphoenolpyruvate + H2O (R00658, EC 4.2.1.11). Catalysed by enolase 1/2/3: eno (SYNGTS_3043).
(10) Phosphoenolpyruvate => Pyruvate. ATP + Pyruvate <=> ADP + Phosphoenolpyruvate (R00200, EC 2.7.1.40). Catalysed by pyruvate kinase: pykF (SYNGTS_1000), pykF (SYNGTS_2659).

## Reaction sequence 4
(1) Glycine + Lipoylprotein <=> [Protein]-S8-aminomethyldihydrolipoyllysine + CO2 (R03425, EC 1.4.4.2). Catalysed by glycine cleavage system P protein (glycine dehydrogenase): gcvP (SYNGTS_1945).
(2) [Protein]-S8-aminomethyldihydrolipoyllysine + Tetrahydrofolate <=> Dihydrolipoylprotein + 5,10-Methylenetetrahydrofolate + Ammonia (R04125, EC 2.1.2.10). Catalysed by glycine cleavage system T protein (aminomethyltransferase): gcvT (SYNGTS_2095).
(3) Dihydrolipoylprotein => Lipoylprotein. Dihydrolipoylprotein + NAD+ <=> Lipoylprotein + NADH + H+ (R03815, EC 1.8.1.4). Catalysed by dihydrolipoyl dehydrogenase: phdD (SYNGTS_0179).
(4) From the substrate of step 2: Glycine + Tetrahydrofolate => Ammonia + 5,10-Methylenetetrahydrofolate. Glycine + Tetrahydrofolate + NAD+ <=> 5,10-Methylenetetrahydrofolate + Ammonia + CO2 + NADH + H+ (R01221, EC 1.4.1.27). Catalysed by glycine cleavage system P protein (glycine dehydrogenase): gcvP; dihydrolipoyl dehydrogenase: phdD; glycine cleavage system T protein (aminomethyltransferase): gcvT; glycine cleavage system H protein: gcvH (SYNGTS_1026).

## Reaction sequence 5
(1) Oxaloacetate + Acetyl-CoA <=> Citrate. Citrate + CoA <=> Acetyl-CoA + H2O + Oxaloacetate (R00351, EC 2.3.3.5). Catalysed by 2-methylcitrate synthase: gltA (SYNGTS_2298).
(2) Citrate => Isocitrate. Citrate <=> cis-Aconitate + H2O (R01325, EC 4.2.1.3). Catalysed by aconitate hydratase 2 / 2-methylisocitrate dehydratase: slr0665 (SYNGTS_2985). Then: Isocitrate <=> cis-Aconitate + H2O (R01900, EC 4.2.1.3). Catalysed by aconitate hydratase 2 / 2-methylisocitrate dehydratase: slr0665. Alternatively: Citrate <=> Isocitrate (R01324, EC 4.2.1.3). Catalysed by aconitate hydratase 2 / 2-methylisocitrate dehydratase: slr0665.
(3) Isocitrate => 2-Oxoglutarate. Isocitrate + NADP+ <=> Oxalosuccinate + NADPH + H+ (R01899, EC 1.1.1.42). Catalysed by isocitrate dehydrogenase: icd (SYNGTS_0259). Then: Oxalosuccinate <=> 2-Oxoglutarate + CO2 (R00268, EC 1.1.1.42). Catalysed by isocitrate dehydrogenase: icd. Alternatively: Isocitrate + NADP+ <=> 2-Oxoglutarate + CO2 + NADPH + H+ (R00267, EC 1.1.1.42). Catalysed by isocitrate dehydrogenase: icd.

## Reaction sequence 6
(1) Pyruvate + Thiamin diphosphate => 2-(alpha-Hydroxyethyl)thiamine diphosphate. Pyruvate + Thiamin diphosphate <=> 2-(alpha-Hydroxyethyl)thiamine diphosphate + CO2 (R00014, EC 1.2.4.1). Catalysed by pyruvate dehydrogenase E1 component subunit alpha: slr1934 (SYNGTS_2021); pyruvate dehydrogenase E1 component subunit beta: pdhB (SYNGTS_0871).
(2) 2-(alpha-Hydroxyethyl)thiamine diphosphate + Enzyme N6-(lipoyl)lysine <=> [Dihydrolipoyllysine-residue acetyltransferase] S-acetyldihydrolipoyllysine + Thiamin diphosphate (R03270, EC 1.2.4.1). Catalysed by pyruvate dehydrogenase E1 component subunit alpha: slr1934; pyruvate dehydrogenase E1 component subunit beta: pdhB.
(3) [Dihydrolipoyllysine-residue acetyltransferase] S-acetyldihydrolipoyllysine => Acetyl-CoA + Enzyme N6-(dihydrolipoyl)lysine. Acetyl-CoA + Enzyme N6-(dihydrolipoyl)lysine <=> CoA + [Dihydrolipoyllysine-residue acetyltransferase] S-acetyldihydrolipoyllysine (R02569, EC 2.3.1.12). Catalysed by pyruvate dehydrogenase E2 component (dihydrolipoyllysine-residue acetyltransferase): odhB (SYNGTS_2043).
Alternative to steps 1-3: Pyruvate => Acetyl-CoA. Pyruvate + CoA + NAD+ <=> Acetyl-CoA + CO2 + NADH + H+ (R00209, EC 1.2.1.104). Catalysed by pyruvate dehydrogenase E1 component subunit alpha: slr1934; pyruvate dehydrogenase E1 component subunit beta: pdhB; dihydrolipoyl dehydrogenase: phdD; pyruvate dehydrogenase E2 component (dihydrolipoyllysine-residue acetyltransferase): odhB. Alternatively: 2 Reduced ferredoxin + Acetyl-CoA + CO2 + 2 H+ <=> 2 Oxidized ferredoxin + Pyruvate + CoA (R01196, EC 1.2.7.1). Catalysed by pyruvate-ferredoxin/flavodoxin oxidoreductase: nifJ (SYNGTS_2811). Alternatively: Pyruvate + CoA + Oxidized flavodoxin <=> Acetyl-CoA + CO2 + Reduced flavodoxin (R10866, EC 1.2.8.1). Catalysed by pyruvate-ferredoxin/flavodoxin oxidoreductase: nifJ.
(4) Enzyme N6-(dihydrolipoyl)lysine => Enzyme N6-(lipoyl)lysine. Enzyme N6-(dihydrolipoyl)lysine + NAD+ <=> Enzyme N6-(lipoyl)lysine + NADH + H+ (R07618, EC 1.8.1.4). Catalysed by dihydrolipoyl dehydrogenase: phdD.

## Reaction sequence 7
(1) L-Serine => O-Acetyl-L-serine. L-Serine + Acetyl-CoA <=> O-Acetyl-L-serine + CoA (R00586, EC 2.3.1.30). Catalysed by serine O-acetyltransferase: cysE (SYNGTS_1592).
(2) O-Acetyl-L-serine + Hydrogen sulfide => L-Cysteine. O-Acetyl-L-serine + Hydrogen sulfide <=> L-Cysteine + Acetate (R00897, EC 2.5.1.47). Catalysed by cysteine synthase: cysM (SYNGTS_0086), cysK (SYNGTS_0876).

## Reaction sequence 8
(1) Acetyl-CoA <=> Acetyl phosphate. Acetyl-CoA + Orthophosphate <=> CoA + Acetyl phosphate (R00230, EC 2.3.1.8). Catalysed by phosphate acetyltransferase: pta (SYNGTS_1131).
(2) Acetyl phosphate <=> Acetate. ATP + Acetate <=> ADP + Acetyl phosphate (R00315, EC 2.7.2.1). Catalysed by acetate kinase: ackA (SYNGTS_0613).

## Reaction sequence 9
(1) Phosphoenolpyruvate + CO2 => Oxaloacetate. Orthophosphate + Oxaloacetate <=> H2O + Phosphoenolpyruvate + CO2 (R00345, EC 4.1.1.31). Catalysed by phosphoenolpyruvate carboxylase: ppc (SYNGTS_1818).
(2) Oxaloacetate <=> (S)-Malate. (S)-Malate + NAD+ <=> Oxaloacetate + NADH + H+ (R00342, EC 1.1.1.37). Catalysed by malate dehydrogenase: citH (SYNGTS_2507).

## Reaction sequence 10 (genes listed for only part of it)
(1) Acetyl-CoA <=> Pyruvate. Reaction R01196 (nifJ), as in the alternative to steps 1-3 of reaction sequence 6. Alternatively: Reaction R10866 (nifJ), as in the alternative to steps 1-3 of reaction sequence 6.
(2) Pyruvate => Phosphoenolpyruvate. ATP + Pyruvate + H2O <=> AMP + Phosphoenolpyruvate + Orthophosphate (R00199, EC 2.7.9.2). Catalysed by pyruvate, water dikinase: ppsA (SYNGTS_2705).
(3) Phosphoenolpyruvate => Oxaloacetate. Reaction R00345 (ppc), as in step 1 of reaction sequence 9.
(4) Oxaloacetate <=> (S)-Malate. Reaction R00342 (citH), as in step 2 of reaction sequence 9.
(5) (S)-Malate <=> Fumarate. (S)-Malate <=> Fumarate + H2O (R01082, EC 4.2.1.2). Catalysed by fumarate hydratase, class II: fumC (SYNGTS_2235).
(6) Fumarate <=> Succinate. Quinone + Succinate <=> Hydroquinone + Fumarate (R02164, EC 1.3.5.1). Catalysed by succinate dehydrogenase flavoprotein subunit: frdA (SYNGTS_0945); succinate dehydrogenase iron-sulfur subunit: sdhB (SYNGTS_1195), sdhB (SYNGTS_2571); succinate dehydrogenase cytochrome b subunit: hdrB (SYNGTS_2457).
(7) Succinate <=> Succinyl-CoA. ATP + Succinate + CoA <=> ADP + Orthophosphate + Succinyl-CoA (R00405, EC 6.2.1.5). Catalysed by succinyl-CoA synthetase alpha subunit: sucD (SYNGTS_1805); succinyl-CoA synthetase beta subunit: sucC (SYNGTS_0368).
(8) Succinyl-CoA <=> 2-Oxoglutarate. Reaction R01197. No gene is listed for this step.
(9) 2-Oxoglutarate <=> Isocitrate. Reaction R00267 (icd), as in step 3 of reaction sequence 5.
(10) Isocitrate => cis-Aconitate. Reaction R01900 (slr0665), as in step 2 of reaction sequence 5.
(11) cis-Aconitate => Citrate. Reaction R01325 (slr0665), as in step 2 of reaction sequence 5.
(12) Citrate => (3S)-Citryl-CoA. Reaction R01322. No gene is listed for this step.
(13) (3S)-Citryl-CoA => Oxaloacetate + Acetyl-CoA. Reaction R00354. No gene is listed for this step.

## Further reactions
Acetyl-CoA => Malonyl-CoA. ATP + Acetyl-CoA + HCO3- <=> ADP + Orthophosphate + Malonyl-CoA (R00742, EC 6.4.1.2). Catalysed by acetyl-CoA carboxylase, biotin carboxylase subunit: accC (SYNGTS_2335); acetyl-CoA carboxylase carboxyl transferase subunit alpha: accA (SYNGTS_3048); acetyl-CoA carboxylase carboxyl transferase subunit beta: accD (SYNGTS_2128); acetyl-CoA carboxylase biotin carboxyl carrier protein: accB (SYNGTS_2288).
Acetoacetyl-CoA <=> Acetyl-CoA. 2 Acetyl-CoA <=> CoA + Acetoacetyl-CoA (R00238, EC 2.3.1.9). Catalysed by acetyl-CoA C-acetyltransferase: thl (SYNGTS_1306).
Acetoacetyl-CoA <=> (R)-3-Hydroxybutanoyl-CoA. (R)-3-Hydroxybutanoyl-CoA + NADP+ <=> Acetoacetyl-CoA + NADPH + H+ (R01977, EC 1.1.1.36). Catalysed by acetoacetyl-CoA reductase: fabG (SYNGTS_1307).
D-Ribulose 1,5-bisphosphate => 2-Phosphoglycolate + 3-Phospho-D-glycerate. D-Ribulose 1,5-bisphosphate + Oxygen <=> 3-Phospho-D-glycerate + 2-Phosphoglycolate (R03140, EC 4.1.1.39). Catalysed by ribulose-bisphosphate carboxylase large chain: rbcL; ribulose-bisphosphate carboxylase small chain: rbcS.
Glycine => L-Serine. 5,10-Methylenetetrahydrofolate + Glycine + H2O <=> Tetrahydrofolate + L-Serine (R00945, EC 2.1.2.1). Catalysed by glycine hydroxymethyltransferase: gylA (SYNGTS_0549).
(S)-Malate <=> Pyruvate. (S)-Malate + NAD+ <=> Pyruvate + CO2 + NADH + H+ (R00214, EC 1.1.1.38). Catalysed by malate dehydrogenase (oxaloacetate-decarboxylating): me (SYNGTS_0085).
Acetate => Acetyl-CoA. ATP + Acetate + CoA <=> AMP + Diphosphate + Acetyl-CoA (R00235, EC 6.2.1.1). Catalysed by acetyl-CoA synthetase: acs (SYNGTS_2536).
10-Formyltetrahydrofolate => 5,10-Methenyltetrahydrofolate. 5,10-Methenyltetrahydrofolate + H2O <=> 10-Formyltetrahydrofolate + H+ (R01655, EC 3.5.4.9). Catalysed by methylenetetrahydrofolate dehydrogenase (NADP+) / methenyltetrahydrofolate cyclohydrolase: folD (SYNGTS_2175).
5,10-Methenyltetrahydrofolate => 5,10-Methylenetetrahydrofolate. 5,10-Methylenetetrahydrofolate + NADP+ <=> 5,10-Methenyltetrahydrofolate + NADPH (R01220, EC 1.5.1.5). Catalysed by methylenetetrahydrofolate dehydrogenase (NADP+) / methenyltetrahydrofolate cyclohydrolase: folD.
5,10-Methylenetetrahydrofolate => 5-Methyltetrahydrofolate. 5-Methyltetrahydrofolate + NAD+ <=> 5,10-Methylenetetrahydrofolate + NADH + H+ (R07168, EC 1.5.1.54). Catalysed by methylenetetrahydrofolate reductase (NADH): slr2141 (SYNGTS_1147).
2-Dehydro-3-deoxy-6-phospho-D-gluconate <=> D-Glyceraldehyde 3-phosphate + Pyruvate (R05605, EC 4.1.2.14). Catalysed by 2-dehydro-3-deoxyphosphogluconate aldolase / (4S)-4-hydroxy-2-oxoglutarate aldolase: eda (SYNGTS_2670).
3-Phospho-D-glycerate => 3-Phosphonooxypyruvate. 3-Phospho-D-glycerate + NAD+ <=> 3-Phosphonooxypyruvate + NADH + H+ (R01513, EC 1.1.1.95). Catalysed by D-3-phosphoglycerate dehydrogenase / 2-oxoglutarate reductase: serA (SYNGTS_1302).
D-Ribose 5-phosphate <=> 5-Phospho-alpha-D-ribose 1-diphosphate. ATP + D-Ribose 5-phosphate <=> AMP + 5-Phospho-alpha-D-ribose 1-diphosphate (R01049, EC 2.7.6.1). Catalysed by ribose-phosphate pyrophosphokinase: prsA (SYNGTS_2642).
(Z)-But-2-ene-1,2,3-tricarboxylate <=> (2S,3R)-3-Hydroxybutane-1,2,3-tricarboxylate. (2S,3R)-3-Hydroxybutane-1,2,3-tricarboxylate <=> (Z)-But-2-ene-1,2,3-tricarboxylate + H2O (R04425, EC 4.2.1.99). Catalysed by aconitate hydratase 2 / 2-methylisocitrate dehydratase: slr0665.
2-Oxoglutarate => Succinyl-CoA. 2-Oxoglutarate + CoA + NAD+ <=> Succinyl-CoA + CO2 + NADH + H+ (R08549, EC 1.2.1.105). Catalysed by dihydrolipoyl dehydrogenase: phdD.
alpha-D-Glucose 6-phosphate <=> beta-D-Fructose 6-phosphate (R02740, EC 5.3.1.9). Catalysed by glucose-6-phosphate isomerase: pgi.
L-Serine => Ammonia + Pyruvate. L-Serine <=> Pyruvate + Ammonia (R00220, EC 4.3.1.19). Catalysed by threonine dehydratase: ilvA (SYNGTS_0832).
Ammonia => Carbamoyl phosphate. ATP + Ammonia + HCO3- <=> ADP + Carbamoyl phosphate + H2O (R00150, EC 2.7.2.2). Catalysed by carbamate kinase: arcC (SYNGTS_3147).
Formaldehyde => Formate. S-Formylglutathione + H2O <=> Formate + Glutathione (R00527, EC 3.1.2.12). Catalysed by S-formylglutathione hydrolase: sll0992 (SYNGTS_0588).
Formaldehyde => Formate. S-(Hydroxymethyl)glutathione + NAD+ <=> S-Formylglutathione + NADH + H+ (R06983, EC 1.1.1.284). Catalysed by S-(hydroxymethyl)glutathione dehydrogenase / alcohol dehydrogenase: sll0990 (SYNGTS_0589).
Links beta-D-Glucose and D-Glucono-1,5-lactone. beta-D-Glucose + NAD+ <=> D-Glucono-1,5-lactone + NADH + H+ (R01520, EC 1.1.1.47). Catalysed by glucose 1-dehydrogenase: gdh (SYNGTS_1154).
Links beta-D-Glucose and D-Glucono-1,5-lactone. beta-D-Glucose + NADP+ <=> D-Glucono-1,5-lactone + NADPH + H+ (R01521, EC 1.1.1.47). Catalysed by glucose 1-dehydrogenase: gdh.

Name of this pathway: Carbon metabolism - Synechocystis sp. PCC 6803 GT-S
KEGG pathway syy01200
Class: Pathway map

## Modules complete in this genome
Cysteine biosynthesis, serine => cysteine (M00021)
Citrate cycle, first carbon oxidation, oxaloacetate => 2-oxoglutarate (M00010)
Glycolysis, core module involving three-carbon compounds (M00002)
Pentose phosphate pathway (Pentose phosphate cycle) (M00004)
PRPP biosynthesis, ribose-5P => PRPP (M00005)
Pentose phosphate pathway, oxidative phase, glucose-6P => ribulose-5P (M00006)
Glycolysis (Embden-Meyerhof pathway), glucose => pyruvate (M00001)
Pentose phosphate pathway, non-oxidative phase, fructose-6P => ribose-5P (M00007)
Glycine cleavage system (M00621)
Phosphate acetyltransferase-acetate kinase pathway, acetyl-CoA => acetate (M00579)
CAM (Crassulacean acid metabolism), dark (M00168)
Pyruvate oxidation, pyruvate => acetyl-CoA (M00307)
Reductive pentose phosphate cycle (Calvin cycle) (M00165)
